One subsystem of AGORA2 Bradyrhizobium yuanmingense CCBAU 05623, a genome-scale metabolic model of Bradyrhizobium yuanmingense CCBAU 05623, version 2.01: 17 reactions and 32 genes.

1. aldehyde dehydrogenase (aminoacetaldehyde, nad[c]), EC 1.2.1.3
   Aminoacetaldehyde + H2O + NAD+ <=> Glycine + 2 H+ + NADH  (cytosol)
   Genes: IC58_RS16785 or IC58_RS10840 or IC58_RS23180 or IC58_RS07280 or IC58_RS32250

2. Acetyl-CoA:carbon-dioxide ligase (ADP-forming), EC 6.4.1.2
   Acetyl-CoA + Carboxybiotin-carboxyl-carrier protein => Holocarboxylase (biotin covalent bound to Lys residue of apoC) + Malonyl-CoA  (cytosol)
   Genes: IC58_RS25370 and IC58_RS20010

3. acetoin dehydrogenase, EC 1.1.1.5
   (R)-Acetoin + NAD+ => Diacetyl + H+ + NADH  (cytosol)
   Genes: IC58_RS19445

4. 2-Oxogluterate synthase, EC 1.2.4.2, 1.8.1.4, 2.3.1.61
   CO2 + NADH + Succinyl-CoA => 2-Oxoglutarate + CoA + NAD+  (cytosol)
   Genes: IC58_RS19460 or IC58_RS19440 or IC58_RS19450

5. alcohol dehydrogenase (glycerol), EC 1.1.1.1
   D-Glyceraldehyde + H+ + NADH <=> Glycerol + NAD+  (cytosol)
   Genes: IC58_RS19100 or IC58_RS30580 or IC58_RS01425 or IC58_RS11035 or IC58_RS22555 or IC58_RS29360

6. L-Lactate dehydrogenase, irreversible
   2 Ferricytochrome c + L-lactate => 2 Ferrocytochrome C + 2 H+ + Pyruvate  (cytosol)
   Genes: IC58_RS17830 or IC58_RS32130

7. pyruvate oxidase, EC 1.2.2.2
   H2O + Pyruvate + Ubiquinone-8 => Acetate + CO2 + Ubiquinol-8  (cytosol)
   Genes: IC58_RS07005

8. acetate kinase, EC 2.7.2.1
   Acetate + ATP <=> Acetyl phosphate + ADP  (cytosol)
   Genes: IC58_RS15905 or IC58_RS09455

9. acylphosphatase (2), EC 3.6.1.7
   Acetyl phosphate + H2O => Acetate + H+ + phosphate  (cytosol)
   Genes: IC58_RS33450

10. phosphotransacetylase, EC 2.3.1.8
   Acetyl-CoA + phosphate <=> Acetyl phosphate + CoA  (cytosol)
   Genes: IC58_RS15900

11. pyruvate oxidase, EC 1.2.3.3
   H+ + O2 + phosphate + Pyruvate => Acetyl phosphate + CO2 + Hydrogen peroxide  (cytosol)
   Genes: IC58_RS11955

12. L-Lactate dehydrogenase (ubiquinone), EC 1.1.2.3
   L-lactate + Ubiquinone-8 => Pyruvate + Ubiquinol-8  (cytosol)
   Genes: IC58_RS32130 or IC58_RS17830

13. L-Lactate dehydrogenase (menaquinone), EC 1.1.2.3
   L-lactate + Menaquinone 8 => Menaquinol 8 + Pyruvate  (cytosol)
   Genes: IC58_RS17830 or IC58_RS32130

14. phosphoenolpyruvate carboxylase, reversible, EC 4.1.1.31
   H+ + Oxaloacetate + phosphate <=> CO2 + H2O + Phosphoenolpyruvate  (cytosol)
   Genes: IC58_RS33215

15. Dihydroxyacetone phosphotransferase, EC 2.7.1.121
   glycerone + Phosphoenolpyruvate => Dihydroxyacetone phosphate + Pyruvate  (cytosol)
   Genes: IC58_RS23490 or IC58_RS23490 or IC58_RS23485 or IC58_RS23495 or IC58_RS23510

16. Hydroxyacylglutathione Hydrolase, EC 3.1.2.6
   H2O + (R)-S-lactoylglutathionate(1-) => Reduced glutathione + H+ + D-lactate  (cytosol)
   Genes: IC58_RS25460

17. Lactoylglutathione Lyase, EC 4.4.1.5
   Reduced glutathione + methylglyoxal => (R)-S-lactoylglutathionate(1-)  (cytosol)
   Genes: IC58_RS00055

Genes: IC58_RS16785, IC58_RS10840, IC58_RS23180, IC58_RS07280, IC58_RS32250, IC58_RS25370, IC58_RS20010, IC58_RS15905, IC58_RS09455, IC58_RS19445, IC58_RS33450, IC58_RS19460, IC58_RS19440, IC58_RS19450, IC58_RS19100, IC58_RS30580, IC58_RS01425, IC58_RS11035, IC58_RS22555, IC58_RS29360, IC58_RS23490, IC58_RS23485, IC58_RS23495, IC58_RS23510, IC58_RS25460, IC58_RS00055, IC58_RS17830, IC58_RS32130, IC58_RS07005, IC58_RS33215, IC58_RS15900, IC58_RS11955

Subsystem: Pyruvate metabolism